# Biosynthesis of amino acids - Chondrus crispus (carragheen)
KEGG pathway ccp01230
Organism: Chondrus crispus (carragheen) (Eukaryotes > Plants > Red algae > Florideophyceae)
The steps and any description are KEGG's general ones. This genome's genes are matched to them by orthology.
Only part of this genome's gene assignments is listed here.
Class: Pathway map

This map presents a modular architecture of the biosynthesis pathways of twenty amino acids, which may be viewed as consisting of the core part and its extensions. The core part is the KEGG module for conversion of three-carbon compounds from glyceraldehyde-3P to pyruvate, together with the pathways around serine and glycine. This KEGG module is the most conserved one in the KEGG MODULE database and is found in almost all the completely sequenced genomes. The extensions are the pathways containing the reaction modules RM001, RM033, RM032, and RM002 for biosynthesis of branched-chain amino acids (left) and basic amino acids (bottom), and the pathways for biosynthesis of histidine and aromatic amino acids (top right). It is interesting to note that the so-called essential amino acids that cannot be synthesized in human and other organisms generally appear in these extensions. Furthermore, the bottom extension of basic amino acids appears to be most divergent containing multiple pathways for lysine biosynthesis and multiple gene sets for arginine biosynthesis.

## Glycolysis, core module involving three-carbon compounds (module M00002, complete in this genome)
1) Glycerone phosphate <=> D-Glyceraldehyde 3-phosphate. D-Glyceraldehyde 3-phosphate <=> Glycerone phosphate (R01015, EC 5.3.1.1). Catalysed by triosephosphate isomerase (TIM): CHC_T00009126001, CHC_T00009545001.
2) D-Glyceraldehyde 3-phosphate <=> 3-Phospho-D-glyceroyl phosphate. D-Glyceraldehyde 3-phosphate + Orthophosphate + NAD+ <=> 3-Phospho-D-glyceroyl phosphate + NADH + H+ (R01061, EC 1.2.1.12). Catalysed by glyceraldehyde 3-phosphate dehydrogenase (phosphorylating): CHC_T00009523001.
3) 3-Phospho-D-glyceroyl phosphate <=> 3-Phospho-D-glycerate. ATP + 3-Phospho-D-glycerate <=> ADP + 3-Phospho-D-glyceroyl phosphate (R01512, EC 2.7.2.3). Catalysed by phosphoglycerate kinase: CHC_T00004105001, CHC_T00009179001.
4) 3-Phospho-D-glycerate <=> 2-Phospho-D-glycerate. 2-Phospho-D-glycerate <=> 3-Phospho-D-glycerate (R01518, EC 5.4.2.12). Catalysed by 2,3-bisphosphoglycerate-independent phosphoglycerate mutase: CHC_T00000449001, CHC_T00001519001, CHC_T00004201001, CHC_T00007707001.
5) 2-Phospho-D-glycerate <=> Phosphoenolpyruvate. 2-Phospho-D-glycerate <=> Phosphoenolpyruvate + H2O (R00658, EC 4.2.1.11). Catalysed by enolase 1/2/3: CHC_T00008490001, CHC_T00008696001, CHC_T00009127001.
6) Phosphoenolpyruvate => Pyruvate. ATP + Pyruvate <=> ADP + Phosphoenolpyruvate (R00200, EC 2.7.1.40). Catalysed by pyruvate kinase: CHC_T00008482001, CHC_T00008530001, CHC_T00008652001.

## Pentose phosphate pathway, non-oxidative phase, fructose-6P => ribose-5P (module M00007, complete in this genome)
1) D-Fructose 6-phosphate + D-Glyceraldehyde 3-phosphate <=> D-Erythrose 4-phosphate + D-Xylulose 5-phosphate (R01067, EC 2.2.1.1). Catalysed by transketolase: CHC_T00005040001, CHC_T00009390001.
2) D-Erythrose 4-phosphate + D-Fructose 6-phosphate <=> Sedoheptulose 7-phosphate + D-Glyceraldehyde 3-phosphate. Sedoheptulose 7-phosphate + D-Glyceraldehyde 3-phosphate <=> D-Erythrose 4-phosphate + D-Fructose 6-phosphate (R08575, EC 2.2.1.2). Catalysed by transaldolase: CHC_T00000120001.
3) Sedoheptulose 7-phosphate + D-Glyceraldehyde 3-phosphate <=> D-Ribose 5-phosphate + D-Xylulose 5-phosphate (R01641, EC 2.2.1.1). Catalysed by transketolase: CHC_T00005040001, CHC_T00009390001.
4) D-Xylulose 5-phosphate <=> D-Ribulose 5-phosphate. D-Ribulose 5-phosphate <=> D-Xylulose 5-phosphate (R01529, EC 5.1.3.1). Catalysed by ribulose-phosphate 3-epimerase: CHC_T00006121001, CHC_T00008270001.
5) D-Ribulose 5-phosphate <=> D-Ribose 5-phosphate. D-Ribose 5-phosphate <=> D-Ribulose 5-phosphate (R01056, EC 5.3.1.6). Catalysed by ribose 5-phosphate isomerase A: CHC_T00009264001.

## Citrate cycle, first carbon oxidation, oxaloacetate => 2-oxoglutarate (module M00010, complete in this genome)
1) Oxaloacetate + Acetyl-CoA => Citrate. Citrate + CoA <=> Acetyl-CoA + H2O + Oxaloacetate (R00351, EC 2.3.3.1). Catalysed by citrate synthase: CHC_T00007817001.
2) Citrate => Isocitrate. Citrate <=> cis-Aconitate + H2O (R01325, EC 4.2.1.3). Catalysed by aconitate hydratase: CHC_T00008781001. Then: Isocitrate <=> cis-Aconitate + H2O (R01900, EC 4.2.1.3). Catalysed by aconitate hydratase: CHC_T00008781001. Alternatively: Citrate <=> Isocitrate (R01324, EC 4.2.1.3). Catalysed by aconitate hydratase: CHC_T00008781001.
3) Isocitrate => 2-Oxoglutarate. Isocitrate + NADP+ <=> Oxalosuccinate + NADPH + H+ (R01899, EC 1.1.1.42). Catalysed by isocitrate dehydrogenase: CHC_T00009580001. Then: Oxalosuccinate <=> 2-Oxoglutarate + CO2 (R00268, EC 1.1.1.42). Catalysed by isocitrate dehydrogenase: CHC_T00009580001. Alternatively: Isocitrate + NADP+ <=> 2-Oxoglutarate + CO2 + NADPH + H+ (R00267, EC 1.1.1.42). Catalysed by isocitrate dehydrogenase: CHC_T00009580001. Alternatively: Isocitrate + NAD+ <=> 2-Oxoglutarate + CO2 + NADH + H+ (R00709, EC 1.1.1.41). Catalysed by isocitrate dehydrogenase (NAD+): CHC_T00008852001, CHC_T00009162001, CHC_T00009293001.

## Serine biosynthesis, glycerate-3P => serine (module M00020, complete in this genome)
1) 3-Phospho-D-glycerate <=> 3-Phosphonooxypyruvate. 3-Phospho-D-glycerate + NAD+ <=> 3-Phosphonooxypyruvate + NADH + H+ (R01513, EC 1.1.1.95). Catalysed by D-3-phosphoglycerate dehydrogenase / 2-oxoglutarate reductase: CHC_T00003586001.
2) 3-Phosphonooxypyruvate <=> O-Phospho-L-serine. O-Phospho-L-serine + 2-Oxoglutarate <=> 3-Phosphonooxypyruvate + L-Glutamate (R04173, EC 2.6.1.52). Catalysed by phosphoserine aminotransferase: CHC_T00000094001, CHC_T00009221001.
3) O-Phospho-L-serine => L-Serine. O-Phospho-L-serine + H2O <=> L-Serine + Orthophosphate (R00582, EC 3.1.3.3). Catalysed by phosphoserine phosphatase: CHC_T00007222001.

## Cysteine biosynthesis, serine => cysteine (module M00021, complete in this genome)
1) L-Serine => O-Acetyl-L-serine. L-Serine + Acetyl-CoA <=> O-Acetyl-L-serine + CoA (R00586, EC 2.3.1.30). Catalysed by serine O-acetyltransferase: CHC_T00008894001.
2) O-Acetyl-L-serine + Hydrogen sulfide => L-Cysteine. O-Acetyl-L-serine + Hydrogen sulfide <=> L-Cysteine + Acetate (R00897, EC 2.5.1.47). Catalysed by cysteine synthase: CHC_T00008705001, CHC_T00008842001.

## Valine/isoleucine biosynthesis, pyruvate => valine / 2-oxobutanoate => isoleucine (module M00019, partly present)
1) Pyruvate => (S)-2-Acetolactate. Reaction R00226.
2) (S)-2-Acetolactate <=> 3-Hydroxy-3-methyl-2-oxobutanoic acid (R05071, EC 1.1.1.86). Catalysed by ketol-acid reductoisomerase: CHC_T00008929001.
3) 3-Hydroxy-3-methyl-2-oxobutanoic acid => (R)-2,3-Dihydroxy-3-methylbutanoate. (R)-2,3-Dihydroxy-3-methylbutanoate + NADP+ <=> 3-Hydroxy-3-methyl-2-oxobutanoic acid + NADPH + H+ (R04440, EC 1.1.1.86). Catalysed by ketol-acid reductoisomerase: CHC_T00008929001.
  Alternative to steps 2-3: (S)-2-Acetolactate => (R)-2,3-Dihydroxy-3-methylbutanoate. (R)-2,3-Dihydroxy-3-methylbutanoate + NADP+ <=> (S)-2-Acetolactate + NADPH + H+ (R04439, EC 1.1.1.86). Catalysed by ketol-acid reductoisomerase: CHC_T00008929001.
4) (R)-2,3-Dihydroxy-3-methylbutanoate => 3-Methyl-2-oxobutanoic acid. (R)-2,3-Dihydroxy-3-methylbutanoate <=> 3-Methyl-2-oxobutanoic acid + H2O (R04441, EC 4.2.1.9). Catalysed by dihydroxy-acid dehydratase: CHC_T00009385001.
5) 3-Methyl-2-oxobutanoic acid <=> L-Valine. L-Valine + 2-Oxoglutarate <=> 3-Methyl-2-oxobutanoic acid + L-Glutamate (R01214, EC 2.6.1.42). Catalysed by branched-chain amino acid aminotransferase: CHC_T00003864001.
6) New starting compound: 2-Oxobutanoate => (S)-2-Aceto-2-hydroxybutanoate. Reaction R08648.
7) (S)-2-Aceto-2-hydroxybutanoate <=> (R)-3-Hydroxy-3-methyl-2-oxopentanoate (R05069, EC 1.1.1.86). Catalysed by ketol-acid reductoisomerase: CHC_T00008929001.
8) (R)-3-Hydroxy-3-methyl-2-oxopentanoate => (R)-2,3-Dihydroxy-3-methylpentanoate. (R)-2,3-Dihydroxy-3-methylpentanoate + NADP+ <=> (R)-3-Hydroxy-3-methyl-2-oxopentanoate + NADPH + H+ (R05068, EC 1.1.1.86). Catalysed by ketol-acid reductoisomerase: CHC_T00008929001.
9) (R)-2,3-Dihydroxy-3-methylpentanoate => (S)-3-Methyl-2-oxopentanoic acid. (R)-2,3-Dihydroxy-3-methylpentanoate <=> (S)-3-Methyl-2-oxopentanoic acid + H2O (R05070, EC 4.2.1.9). Catalysed by dihydroxy-acid dehydratase: CHC_T00009385001.
10) (S)-3-Methyl-2-oxopentanoic acid <=> L-Isoleucine. L-Isoleucine + 2-Oxoglutarate <=> (S)-3-Methyl-2-oxopentanoic acid + L-Glutamate (R02199, EC 2.6.1.42). Catalysed by branched-chain amino acid aminotransferase: CHC_T00003864001.

## Methionine biosynthesis, aspartate => homoserine => methionine (module M00017, partly present)
1) L-Aspartate => 4-Phospho-L-aspartate. ATP + L-Aspartate <=> ADP + 4-Phospho-L-aspartate (R00480, EC 2.7.2.4). Catalysed by aspartate kinase: CHC_T00002228001; bifunctional aspartokinase / homoserine dehydrogenase 1: CHC_T00008550001.
2) 4-Phospho-L-aspartate => L-Aspartate 4-semialdehyde. L-Aspartate 4-semialdehyde + Orthophosphate + NADP+ <=> 4-Phospho-L-aspartate + NADPH + H+ (R02291, EC 1.2.1.11). Catalysed by aspartate-semialdehyde dehydrogenase: CHC_T00009423001.
3) L-Aspartate 4-semialdehyde => L-Homoserine. L-Homoserine + NAD+ <=> L-Aspartate 4-semialdehyde + NADH + H+ (R01773, EC 1.1.1.3). Catalysed by bifunctional aspartokinase / homoserine dehydrogenase 1: CHC_T00008550001. Alternatively: L-Homoserine + NADP+ <=> L-Aspartate 4-semialdehyde + NADPH + H+ (R01775, EC 1.1.1.3). Catalysed by bifunctional aspartokinase / homoserine dehydrogenase 1: CHC_T00008550001.
4) L-Homoserine => O-Succinyl-L-homoserine. Reaction R01777.
5) O-Succinyl-L-homoserine => L-Cystathionine. O-Succinyl-L-homoserine + L-Cysteine <=> L-Cystathionine + Succinate (R03260, EC 2.5.1.48). Catalysed by cystathionine gamma-synthase: CHC_T00008547001.
6) From the product of step 3: L-Homoserine => O-Phospho-L-homoserine. Reaction R01771.
7) O-Phospho-L-homoserine => L-Cystathionine. Reaction R13363.
8) L-Cystathionine => L-Homocysteine. L-Cystathionine + H2O <=> L-Homocysteine + Ammonia + Pyruvate (R01286, EC 4.4.1.13). Catalysed by cysteine-S-conjugate beta-lyase: CHC_T00008829001.
9) L-Homocysteine => L-Methionine. 5-Methyltetrahydrofolate + L-Homocysteine <=> Tetrahydrofolate + L-Methionine (R00946, EC 2.1.1.13). Catalysed by 5-methyltetrahydrofolate--homocysteine methyltransferase: CHC_T00005524001. Alternatively: 5-Methyltetrahydropteroyltri-L-glutamate + L-Homocysteine <=> Tetrahydropteroyltri-L-glutamate + L-Methionine (R04405, EC 2.1.1.14). Catalysed by 5-methyltetrahydropteroyltriglutamate--homocysteine methyltransferase: CHC_T00009326001.

## Lysine biosynthesis, DAP aminotransferase pathway, aspartate => lysine (module M00527, partly present)
1) L-Aspartate => 4-Phospho-L-aspartate. Reaction R00480 (CHC_T00002228001, CHC_T00008550001), as in step 1 of module M00017.
2) 4-Phospho-L-aspartate => L-Aspartate 4-semialdehyde. Reaction R02291 (CHC_T00009423001), as in step 2 of module M00017.
3) L-Aspartate 4-semialdehyde => (2S,4S)-4-Hydroxy-2,3,4,5-tetrahydrodipicolinate. Reaction R10147.
4) (2S,4S)-4-Hydroxy-2,3,4,5-tetrahydrodipicolinate => 2,3,4,5-Tetrahydrodipicolinate. 2,3,4,5-Tetrahydrodipicolinate + NAD+ + H2O <=> (2S,4S)-4-Hydroxy-2,3,4,5-tetrahydrodipicolinate + NADH + H+ (R04198, EC 1.17.1.8). Catalysed by 4-hydroxy-tetrahydrodipicolinate reductase: CHC_T00003353001. Alternatively: 2,3,4,5-Tetrahydrodipicolinate + NADP+ + H2O <=> (2S,4S)-4-Hydroxy-2,3,4,5-tetrahydrodipicolinate + NADPH + H+ (R04199, EC 1.17.1.8). Catalysed by 4-hydroxy-tetrahydrodipicolinate reductase: CHC_T00003353001.
5) 2,3,4,5-Tetrahydrodipicolinate => LL-2,6-Diaminoheptanedioate. LL-2,6-Diaminoheptanedioate + 2-Oxoglutarate <=> 2,3,4,5-Tetrahydrodipicolinate + L-Glutamate + H2O (R07613, EC 2.6.1.83). Catalysed by LL-diaminopimelate aminotransferase: CHC_T00008432001.
6) LL-2,6-Diaminoheptanedioate <=> meso-2,6-Diaminoheptanedioate (R02735, EC 5.1.1.7). Catalysed by diaminopimelate epimerase: CHC_T00004852001.
7) meso-2,6-Diaminoheptanedioate => L-Lysine. meso-2,6-Diaminoheptanedioate <=> L-Lysine + CO2 (R00451, EC 4.1.1.20). Catalysed by diaminopimelate decarboxylase: CHC_T00009352001.

## Shikimate pathway, phosphoenolpyruvate + erythrose-4P => chorismate (module M00022, partly present)
1) Phosphoenolpyruvate + D-Erythrose 4-phosphate => 2-Dehydro-3-deoxy-D-arabino-heptonate 7-phosphate. Phosphoenolpyruvate + D-Erythrose 4-phosphate + H2O <=> 2-Dehydro-3-deoxy-D-arabino-heptonate 7-phosphate + Orthophosphate (R01826, EC 2.5.1.54). Catalysed by 3-deoxy-7-phosphoheptulonate synthase: CHC_T00009382001, CHC_T00009474001.
2) 2-Dehydro-3-deoxy-D-arabino-heptonate 7-phosphate => 3-Dehydroquinate. 2-Dehydro-3-deoxy-D-arabino-heptonate 7-phosphate <=> 3-Dehydroquinate + Orthophosphate (R03083, EC 4.2.3.4). Catalysed by 3-dehydroquinate synthase: CHC_T00008976001.
3) 3-Dehydroquinate => 3-Dehydroshikimate. 3-Dehydroquinate <=> 3-Dehydroshikimate + H2O (R03084, EC 4.2.1.10). Catalysed by 3-dehydroquinate dehydratase / shikimate dehydrogenase: CHC_T00007254001.
4) 3-Dehydroshikimate => Shikimate. Shikimate + NADP+ <=> 3-Dehydroshikimate + NADPH + H+ (R02413, EC 1.1.1.25). Catalysed by 3-dehydroquinate dehydratase / shikimate dehydrogenase: CHC_T00007254001.
5) Shikimate => Shikimate 3-phosphate. Reaction R02412.
6) Shikimate 3-phosphate => 5-O-(1-Carboxyvinyl)-3-phosphoshikimate. Phosphoenolpyruvate + Shikimate 3-phosphate <=> Orthophosphate + 5-O-(1-Carboxyvinyl)-3-phosphoshikimate (R03460, EC 2.5.1.19). Catalysed by 3-phosphoshikimate 1-carboxyvinyltransferase: CHC_T00009255001.
7) 5-O-(1-Carboxyvinyl)-3-phosphoshikimate => Chorismate. 5-O-(1-Carboxyvinyl)-3-phosphoshikimate <=> Chorismate + Orthophosphate (R01714, EC 4.2.3.5). Catalysed by chorismate synthase: CHC_T00008653001.

## Histidine biosynthesis, PRPP => histidine (module M00026, partly present)
1) 5-Phospho-alpha-D-ribose 1-diphosphate => 1-(5-Phospho-D-ribosyl)-ATP. 1-(5-Phospho-D-ribosyl)-ATP + Diphosphate <=> ATP + 5-Phospho-alpha-D-ribose 1-diphosphate (R01071, EC 2.4.2.17). Catalysed by ATP phosphoribosyltransferase: CHC_T00000167001.
2) 1-(5-Phospho-D-ribosyl)-ATP => Phosphoribosyl-AMP. Reaction R04035.
3) Phosphoribosyl-AMP => 5-(5-Phospho-D-ribosylaminoformimino)-1-(5-phosphoribosyl)-imidazole-4-carboxamide. Reaction R04037.
4) 5-(5-Phospho-D-ribosylaminoformimino)-1-(5-phosphoribosyl)-imidazole-4-carboxamide <=> N-(5'-Phospho-D-1'-ribulosylformimino)-5-amino-1-(5''-phospho-D-ribosyl)-4-imidazolecarboxamide (R04640, EC 5.3.1.16). Catalysed by phosphoribosylformimino-5-aminoimidazole carboxamide ribotide isomerase: CHC_T00001580001.
5) N-(5'-Phospho-D-1'-ribulosylformimino)-5-amino-1-(5''-phospho-D-ribosyl)-4-imidazolecarboxamide => D-erythro-1-(Imidazol-4-yl)glycerol 3-phosphate. N-(5'-Phospho-D-1'-ribulosylformimino)-5-amino-1-(5''-phospho-D-ribosyl)-4-imidazolecarboxamide + L-Glutamine <=> D-erythro-1-(Imidazol-4-yl)glycerol 3-phosphate + 1-(5'-Phosphoribosyl)-5-amino-4-imidazolecarboxamide + L-Glutamate (R04558, EC 4.3.2.10). Catalysed by imidazole glycerol-phosphate synthase: CHC_T00001287001.
6) D-erythro-1-(Imidazol-4-yl)glycerol 3-phosphate => 3-(Imidazol-4-yl)-2-oxopropyl phosphate. D-erythro-1-(Imidazol-4-yl)glycerol 3-phosphate <=> 3-(Imidazol-4-yl)-2-oxopropyl phosphate + H2O (R03457, EC 4.2.1.19). Catalysed by imidazoleglycerol-phosphate dehydratase: CHC_T00008556001.
7) 3-(Imidazol-4-yl)-2-oxopropyl phosphate => L-Histidinol phosphate. L-Histidinol phosphate + 2-Oxoglutarate <=> 3-(Imidazol-4-yl)-2-oxopropyl phosphate + L-Glutamate (R03243, EC 2.6.1.9). Catalysed by histidinol-phosphate aminotransferase: CHC_T00009141001.
8) L-Histidinol phosphate => L-Histidinol. L-Histidinol phosphate + H2O <=> L-Histidinol + Orthophosphate (R03013, EC 3.1.3.15). Catalysed by inositol-phosphate phosphatase / L-galactose 1-phosphate phosphatase / histidinol-phosphatase: CHC_T00007726001.
9) L-Histidinol => L-Histidinal. L-Histidinol + NAD+ <=> L-Histidinal + NADH + H+ (R03012, EC 1.1.1.23). Catalysed by histidinol dehydrogenase: CHC_T00008451001.
10) L-Histidinal => L-Histidine. L-Histidinal + H2O + NAD+ <=> L-Histidine + NADH + H+ (R01163, EC 1.1.1.23). Catalysed by histidinol dehydrogenase: CHC_T00008451001.

## Ornithine biosynthesis, glutamate => ornithine (module M00028, partly present)
1) L-Glutamate => N-Acetyl-L-glutamate. Acetyl-CoA + L-Glutamate <=> CoA + N-Acetyl-L-glutamate (R00259, EC 2.3.1.1). Catalysed by glutamate N-acetyltransferase / amino-acid N-acetyltransferase: CHC_T00008260001; amino-acid N-acetyltransferase: CHC_T00008357001.
2) N-Acetyl-L-glutamate => N-Acetyl-L-glutamate 5-phosphate. ATP + N-Acetyl-L-glutamate <=> ADP + N-Acetyl-L-glutamate 5-phosphate (R02649, EC 2.7.2.8). Catalysed by acetylglutamate kinase: argB (CHC_395).
3) N-Acetyl-L-glutamate 5-phosphate => N-Acetyl-L-glutamate 5-semialdehyde. N-Acetyl-L-glutamate 5-semialdehyde + Orthophosphate + NADP+ <=> N-Acetyl-L-glutamate 5-phosphate + NADPH + H+ (R03443, EC 1.2.1.38). Catalysed by N-acetyl-gamma-glutamyl-phosphate reductase: CHC_T00009278001.
4) N-Acetyl-L-glutamate 5-semialdehyde => N-Acetylornithine. Reaction R02283.
5) N-Acetylornithine => L-Ornithine. N-Acetylornithine + H2O <=> Acetate + L-Ornithine (R00669, EC 3.5.1.14). Catalysed by aminoacylase: CHC_T00000215001. Alternatively: N-Acetylornithine + L-Glutamate <=> L-Ornithine + N-Acetyl-L-glutamate (R02282, EC 2.3.1.35). Catalysed by glutamate N-acetyltransferase / amino-acid N-acetyltransferase: CHC_T00008260001.

## Phenylalanine biosynthesis, chorismate => phenylpyruvate => phenylalanine (module M00024, partly present)
1) Chorismate <=> Prephenate (R01715, EC 5.4.99.5). Catalysed by chorismate mutase: CHC_T00003833001.
2) Prephenate => Phenylpyruvate. Prephenate <=> Phenylpyruvate + H2O + CO2 (R01373, EC 4.2.1.51, 4.2.1.91). Catalysed by arogenate/prephenate dehydratase: CHC_T00003465001.
3) Phenylpyruvate => L-Phenylalanine. L-Phenylalanine + 2-Oxoglutarate <=> Phenylpyruvate + L-Glutamate (R00694, EC 2.6.1.1, 2.6.1.9). Catalysed by histidinol-phosphate aminotransferase: CHC_T00009141001; aspartate aminotransferase, cytoplasmic: CHC_T00009477001; aspartate aminotransferase, mitochondrial: CHC_T00005085001.

## Proline biosynthesis, glutamate => proline (module M00015, partly present)
1) L-Glutamate => L-Glutamyl 5-phosphate. Reaction R00239.
2) L-Glutamyl 5-phosphate => L-Glutamate 5-semialdehyde. L-Glutamate 5-semialdehyde + Orthophosphate + NADP+ <=> L-Glutamyl 5-phosphate + NADPH + H+ (R03313, EC 1.2.1.41). Catalysed by glutamate-5-semialdehyde dehydrogenase: CHC_T00008349001.
3) L-Glutamate 5-semialdehyde => (S)-1-Pyrroline-5-carboxylate. L-Glutamate 5-semialdehyde <=> (S)-1-Pyrroline-5-carboxylate + H2O (R03314). Non-enzymatic.
4) (S)-1-Pyrroline-5-carboxylate => L-Proline. L-Proline + NADP+ <=> (S)-1-Pyrroline-5-carboxylate + NADPH + H+ (R01251, EC 1.5.1.2). Catalysed by pyrroline-5-carboxylate reductase: CHC_T00001376001.

## Arginine biosynthesis, ornithine => arginine (module M00844, partly present)
1) Carbamoyl phosphate + L-Ornithine => L-Citrulline. Carbamoyl phosphate + L-Ornithine <=> Orthophosphate + L-Citrulline (R01398, EC 2.1.3.3). Catalysed by ornithine carbamoyltransferase: CHC_T00005123001.
2) L-Citrulline + L-Aspartate => N-(L-Arginino)succinate. Reaction R01954.
3) N-(L-Arginino)succinate => L-Arginine + Fumarate. N-(L-Arginino)succinate <=> Fumarate + L-Arginine (R01086, EC 4.3.2.1). Catalysed by argininosuccinate lyase: CHC_T00004007001.

## Further reactions
  L-Threonine => 2-Oxobutanoate. L-Threonine <=> 2-Oxobutanoate + Ammonia (R00996, EC 4.3.1.19). Catalysed by threonine dehydratase: CHC_T00007475001; L-serine/L-threonine ammonia-lyase: CHC_T00009480001.
  L-Methionine => S-Adenosyl-L-methionine. Orthophosphate + Diphosphate + S-Adenosyl-L-methionine <=> ATP + L-Methionine + H2O (R00177, EC 2.5.1.6). Catalysed by S-adenosylmethionine synthetase: CHC_T00001840001, CHC_T00002078001, CHC_T00006961001, CHC_T00008826001.
  Chorismate => Anthranilate. Chorismate + Ammonia <=> Anthranilate + Pyruvate + H2O (R00985, EC 4.1.3.27). Catalysed by anthranilate synthase component I: CHC_T00008898001.
  Chorismate => Anthranilate. Chorismate + L-Glutamine <=> Anthranilate + Pyruvate + L-Glutamate (R00986, EC 4.1.3.27). Catalysed by anthranilate synthase component I: CHC_T00008898001.
  Anthranilate => N-(5-Phospho-D-ribosyl)anthranilate. N-(5-Phospho-D-ribosyl)anthranilate + Diphosphate <=> Anthranilate + 5-Phospho-alpha-D-ribose 1-diphosphate (R01073, EC 2.4.2.18). Catalysed by anthranilate phosphoribosyltransferase: CHC_T00004022001.
  N-(5-Phospho-D-ribosyl)anthranilate <=> 1-(2-Carboxyphenylamino)-1-deoxy-D-ribulose 5-phosphate (R03509, EC 5.3.1.24). Catalysed by phosphoribosylanthranilate isomerase: CHC_T00003361001.
  1-(2-Carboxyphenylamino)-1-deoxy-D-ribulose 5-phosphate => Indoleglycerol phosphate. 1-(2-Carboxyphenylamino)-1-deoxy-D-ribulose 5-phosphate <=> Indoleglycerol phosphate + CO2 + H2O (R03508, EC 4.1.1.48). Catalysed by indole-3-glycerol phosphate synthase: CHC_T00008561001.
  Indoleglycerol phosphate => L-Tryptophan. L-Serine + Indoleglycerol phosphate <=> L-Tryptophan + D-Glyceraldehyde 3-phosphate + H2O (R02722, EC 4.2.1.20). Catalysed by tryptophan synthase beta chain: CHC_T00009102001; tryptophan synthase beta chain: CHC_T00008401001.
  O-Phospho-L-homoserine => L-Threonine. O-Phospho-L-homoserine + H2O <=> L-Threonine + Orthophosphate (R01466, EC 4.2.3.1). Catalysed by threonine synthase: CHC_T00009376001.
  D-Fructose 6-phosphate <=> D-Fructose 1,6-bisphosphate. ATP + D-Fructose 6-phosphate <=> ADP + D-Fructose 1,6-bisphosphate (R00756, EC 2.7.1.11). Catalysed by 6-phosphofructokinase 1: CHC_T00009387001.
  D-Fructose 1,6-bisphosphate <=> D-Glyceraldehyde 3-phosphate. D-Fructose 1,6-bisphosphate <=> Glycerone phosphate + D-Glyceraldehyde 3-phosphate (R01068, EC 4.1.2.13). Catalysed by fructose-bisphosphate aldolase, class I: CHC_T00003826001, CHC_T00008397001, CHC_T00008586001.
  (R)-2-Methylmalate => 2-Methylmaleate. (R)-2-Methylmalate <=> 2-Methylmaleate + H2O (R03896, EC 4.2.1.35). Catalysed by 3-isopropylmalate/(R)-2-methylmalate dehydratase large subunit: CHC_T00009184001; 3-isopropylmalate/(R)-2-methylmalate dehydratase small subunit: CHC_T00009087001.
  2-Methylmaleate => D-erythro-3-Methylmalate. 2-Methylmaleate + H2O <=> D-erythro-3-Methylmalate (R03898, EC 4.2.1.35). Catalysed by 3-isopropylmalate/(R)-2-methylmalate dehydratase large subunit: CHC_T00009184001; 3-isopropylmalate/(R)-2-methylmalate dehydratase small subunit: CHC_T00009087001.
  3-(4-Hydroxyphenyl)pyruvate => L-Tyrosine. L-Tyrosine + 2-Oxoglutarate <=> 3-(4-Hydroxyphenyl)pyruvate + L-Glutamate (R00734, EC 2.6.1.1, 2.6.1.9). Catalysed by histidinol-phosphate aminotransferase: CHC_T00009141001; aspartate aminotransferase, cytoplasmic: CHC_T00009477001; aspartate aminotransferase, mitochondrial: CHC_T00005085001.
  L-Arogenate => L-Tyrosine. L-Arogenate + NADP+ <=> L-Tyrosine + CO2 + NADPH + H+ (R00733, EC 1.3.1.78). Catalysed by arogenate dehydrogenase (NADP+), plant: CHC_T00003598001.
  L-Arogenate => L-Phenylalanine. L-Arogenate <=> L-Phenylalanine + H2O + CO2 (R00691, EC 4.2.1.51, 4.2.1.91). Catalysed by arogenate/prephenate dehydratase: CHC_T00003465001.
  D-Ribose 5-phosphate => 5-Phospho-alpha-D-ribose 1-diphosphate. ATP + D-Ribose 5-phosphate <=> AMP + 5-Phospho-alpha-D-ribose 1-diphosphate (R01049, EC 2.7.6.1). Catalysed by ribose-phosphate pyrophosphokinase: CHC_T00007508001, CHC_T00008613001, CHC_T00008865001.
  3-Methyl-2-oxobutanoic acid => alpha-Isopropylmalate. alpha-Isopropylmalate + CoA <=> Acetyl-CoA + 3-Methyl-2-oxobutanoic acid + H2O (R01213, EC 2.3.3.13). Catalysed by 2-isopropylmalate synthase: CHC_T00008989001, CHC_T00009551001.
  alpha-Isopropylmalate => (2R,3S)-3-Isopropylmalate. (2R,3S)-3-Isopropylmalate <=> alpha-Isopropylmalate (R10170, EC 4.2.1.33). Catalysed by 3-isopropylmalate/(R)-2-methylmalate dehydratase large subunit: CHC_T00009184001; 3-isopropylmalate/(R)-2-methylmalate dehydratase small subunit: CHC_T00009087001.
  L-Aspartate <=> Oxaloacetate. L-Aspartate + 2-Oxoglutarate <=> Oxaloacetate + L-Glutamate (R00355, EC 2.6.1.1). Catalysed by aspartate aminotransferase, cytoplasmic: CHC_T00009477001; aspartate aminotransferase, mitochondrial: CHC_T00005085001.
  L-Aspartate => L-Asparagine. ATP + L-Aspartate + L-Glutamine + H2O <=> AMP + Diphosphate + L-Asparagine + L-Glutamate (R00578, EC 6.3.5.4). Catalysed by asparagine synthase (glutamine-hydrolysing): CHC_T00004458001.
  L-Glutamate => L-Glutamine. ATP + L-Glutamate + Ammonia <=> ADP + Orthophosphate + L-Glutamine (R00253, EC 6.3.1.2). Catalysed by glutamine synthetase: CHC_T00005451001, CHC_T00005454001, CHC_T00010135001.
  Glycine <=> L-Serine. 5,10-Methylenetetrahydrofolate + Glycine + H2O <=> Tetrahydrofolate + L-Serine (R00945, EC 2.1.2.1). Catalysed by glycine hydroxymethyltransferase: CHC_T00003518001, CHC_T00008323001, CHC_T00009460001.
  L-Serine => Pyruvate. L-Serine <=> Pyruvate + Ammonia (R00220, EC 4.3.1.17, 4.3.1.19). Catalysed by threonine dehydratase: CHC_T00007475001; L-serine/L-threonine ammonia-lyase: CHC_T00009480001.
  (S)-1-Pyrroline-5-carboxylate => L-Proline. L-Proline + NAD+ <=> (S)-1-Pyrroline-5-carboxylate + NADH + H+ (R01248, EC 1.5.1.2). Catalysed by pyrroline-5-carboxylate reductase: CHC_T00001376001.
  O-Phospho-L-serine => L-Cysteine. O-Phospho-L-serine + Hydrogen sulfide <=> L-Cysteine + Orthophosphate (R07274, EC 2.5.1.47). Catalysed by cysteine synthase: CHC_T00008705001, CHC_T00008842001.
  L-Histidinol => L-Histidine. L-Histidinol + 2 NAD+ + H2O <=> L-Histidine + 2 NADH + 2 H+ (R01158, EC 1.1.1.23). Catalysed by histidinol dehydrogenase: CHC_T00008451001.
  L-Leucine <=> 4-Methyl-2-oxopentanoate. L-Leucine + 2-Oxoglutarate <=> 4-Methyl-2-oxopentanoate + L-Glutamate (R01090, EC 2.6.1.42). Catalysed by branched-chain amino acid aminotransferase: CHC_T00003864001.

## Modules complete in this genome
  Serine biosynthesis, glycerate-3P => serine (M00020)
  Cysteine biosynthesis, serine => cysteine (M00021)
  Citrate cycle, first carbon oxidation, oxaloacetate => 2-oxoglutarate (M00010)
  Glycolysis, core module involving three-carbon compounds (M00002)
  PRPP biosynthesis, ribose-5P => PRPP (M00005)
  Pentose phosphate pathway, non-oxidative phase, fructose-6P => ribose-5P (M00007)
